Path2Models BMID000000140237: Glycerolipid metabolism
Organism: Campylobacter jejuni subsp. jejuni serotype HS:41 (strain ICDCCJ07001)
4 reactions and 4 genes.
The model assigns no subsystems; reactions are grouped by the KEGG pathway of their KEGG reaction, so a group may be only a fragment of its pathway. Arrows are two-way because the pipeline did not curate directions.

1. acyl-CoA:1-acyl-sn-glycerol-3-phosphate 2-O-acyltransferase, EC 2.3.1.51
   a 1,2-diacylglycerol-3-phosphate + CoA <=> 1-acyl-sn-glycerol 3-phosphate + acyl-CoA  (intracellular)
   Genes: ICDCCJ_465
   KEGG R02241

2. acyl-CoA:sn-glycerol-3-phosphate 1-O-acyltransferase, EC 2.3.1.15
   CoA + 1-acyl-sn-glycerol 3-phosphate <=> acyl-CoA + sn-glycerol 3-phosphate(2-)  (intracellular)
   Genes: ICDCCJ_302 or ICDCCJ_326
   KEGG R00851

3. ATP:1,2-diacylglycerol 3-phosphotransferase, EC 2.7.1.107
   H(+) + a 1,2-diacylglycerol-3-phosphate + ADP <=> ATP + 1,2-diacyl-sn-glycerol  (intracellular)
   Genes: ICDCCJ_237
   KEGG R02240

4. 1,2-diacyl-sn-glycerol 3-phosphate phosphohydrolase, EC 3.1.3.4, 3.1.3.81
   1,2-diacyl-sn-glycerol + phosphate <=> a 1,2-diacylglycerol-3-phosphate + H2O  (intracellular)
   Genes: ICDCCJ_237
   KEGG R02239

Genes: ICDCCJ_465, ICDCCJ_302, ICDCCJ_326, ICDCCJ_237